# Cardiolipin Biosynthesis CL(17:0cycw7/10:0(3-OH)/10:0/10:0) (SMP0675384)

Organism: Pseudomonas aeruginosa (strain UCBPP-PA14)
Category: Metabolite Pathway / Metabolic
Propagated by homology from SMP0641502

## Summary
Phospholipids are membrane components in E. coli. The major phospholipids of E. coli are phosphatidylethanolamine, phosphatidylglycerol, and cardiolipin. All phospholipids contain sn-glycerol-3-phosphate esterified with fatty acids at the sn-1 and sn-2 positions. The reaction starts from a glycerone phosphate (dihydroxyacetone phosphate) produced in glycolysis. The glycerone phosphate is transformed into an sn-glycerol 3-phosphate (glycerol 3 phosphate) by NADPH-driven glycerol-3-phosphate dehydrogenase. sn-Glycerol 3-phosphate is transformed to a 1-acyl-sn-glycerol 3-phosphate (lysophosphatidic acid). This can be achieved by an sn-glycerol-3-phosphate acyltransferase that interacts either with a long-chain acyl-CoA or with an acyl-[acp]. The 1-acyl-sn-glycerol 3-phosphate is transformed into a 1,2-diacyl-sn-glycerol 3-phosphate (phosphatidic acid) through a 1-acylglycerol-3-phosphate O-acyltransferase. This compound is then converted into a CPD-diacylglycerol through a CTP phosphatidate cytididyltransferase. CPD-diacylglycerol can be transformed either into an L-1-phosphatidylserine or an L-1-phosphatidylglycerol-phosphate through a phosphatidylserine synthase or a phosphatidylglycerophosphate synthase, respectively. The L-1-phosphatidylserine transforms into L-1-phosphatidylethanolamine through a phosphatidylserine decarboxylase. On the other hand, L-1-phosphatidylglycerol-phosphate gets transformed into an L-1-phosphatidyl-glycerol through a phosphatidylglycerophosphatase. These 2 products combine to produce a cardiolipin and an ethanolamine. The L-1 phosphatidyl-glycerol can also interact with cardiolipin synthase resulting in a glycerol and a cardiolipin.